Pathway: Carbapenem biosynthesis - Methanosarcina thermophila CHTI-55
KEGG pathway mthe00332
Organism: Methanosarcina thermophila CHTI-55 (Prokaryotes > Archaea > Methanobacteriota > Methanosarcina)
Derived from the reference map by orthology, which does not show that the pathway is active here.
Class: Metabolism > Biosynthesis of other secondary metabolites

[Reactions]
  L-Glutamate => L-Glutamyl 5-phosphate. ATP + L-Glutamate <=> ADP + L-Glutamyl 5-phosphate (R00239, EC 2.7.2.11). Catalysed by glutamate 5-kinase: MSTHC_1852.
  L-Glutamyl 5-phosphate => L-Glutamate 5-semialdehyde. L-Glutamate 5-semialdehyde + Orthophosphate + NADP+ <=> L-Glutamyl 5-phosphate + NADPH + H+ (R03313, EC 1.2.1.41). Catalysed by glutamate-5-semialdehyde dehydrogenase: MSTHC_1851.
